One subsystem of AUG15_reduced_model_CF_WT_P4_Bio143 (LewisLabUCSD/iCHO3K), a genome-scale metabolic model of an organism or community that the file does not name: 2 reactions.

Boundary reactions, Golgi apparatus, leaves the system: IgG.
Boundary reactions, endoplasmic reticulum, leaves the system: glycophosphatidylinositol (gpi) signal sequence (c-terminal peptide).

Subsystem: INTRACELLULAR DEMAND